# Biosynthesis of nucleotide sugars - Fusobacterium vincentii 3_1_27
KEGG pathway fnt01250
Organism: Fusobacterium vincentii 3_1_27 (Prokaryotes > Bacteria > Fusobacteriota > Fusobacterium)
The steps and any description are KEGG's general ones. This genome's genes are matched to them by orthology.
Only part of this genome's gene assignments is listed here.
Class: Pathway map

UDP-MurNAc biosynthesis, Fru-6P => UDP-MurNAc (module M00995, complete in this genome)
Step 1: D-Fructose 6-phosphate => D-Glucosamine 6-phosphate. L-Glutamine + D-Fructose 6-phosphate <=> L-Glutamate + D-Glucosamine 6-phosphate (R00768, EC 2.6.1.16). Catalysed by glutamine---fructose-6-phosphate transaminase (isomerizing): HMPREF0405_01254.
Step 2: D-Glucosamine 6-phosphate => alpha-D-Glucosamine 1-phosphate. alpha-D-Glucosamine 1-phosphate <=> D-Glucosamine 6-phosphate (R02060, EC 5.4.2.10). Catalysed by phosphoglucosamine mutase: HMPREF0405_00408.
Step 3: alpha-D-Glucosamine 1-phosphate => N-Acetyl-alpha-D-glucosamine 1-phosphate. Acetyl-CoA + alpha-D-Glucosamine 1-phosphate <=> CoA + N-Acetyl-alpha-D-glucosamine 1-phosphate (R05332, EC 2.3.1.157). Catalysed by bifunctional UDP-N-acetylglucosamine pyrophosphorylase / glucosamine-1-phosphate N-acetyltransferase: HMPREF0405_01822.
Step 4: N-Acetyl-alpha-D-glucosamine 1-phosphate => UDP-N-acetyl-alpha-D-glucosamine. UTP + N-Acetyl-alpha-D-glucosamine 1-phosphate <=> Diphosphate + UDP-N-acetyl-alpha-D-glucosamine (R00416, EC 2.7.7.23). Catalysed by bifunctional UDP-N-acetylglucosamine pyrophosphorylase / glucosamine-1-phosphate N-acetyltransferase: HMPREF0405_01822.
Step 5: UDP-N-acetyl-alpha-D-glucosamine => UDP-N-acetyl-3-(1-carboxyvinyl)-D-glucosamine. Phosphoenolpyruvate + UDP-N-acetyl-alpha-D-glucosamine <=> UDP-N-acetyl-3-(1-carboxyvinyl)-D-glucosamine + Orthophosphate (R00660, EC 2.5.1.7). Catalysed by UDP-N-acetylglucosamine 1-carboxyvinyltransferase: HMPREF0405_00197.
Step 6: UDP-N-acetyl-3-(1-carboxyvinyl)-D-glucosamine => UDP-N-acetylmuramate. UDP-N-acetylmuramate + NAD+ <=> UDP-N-acetyl-3-(1-carboxyvinyl)-D-glucosamine + NADH + H+ (R03191, EC 1.3.1.98). Catalysed by UDP-N-acetylmuramate dehydrogenase: HMPREF0405_00268. Alternatively: UDP-N-acetylmuramate + NADP+ <=> UDP-N-acetyl-3-(1-carboxyvinyl)-D-glucosamine + NADPH + H+ (R03192, EC 1.3.1.98). Catalysed by UDP-N-acetylmuramate dehydrogenase: HMPREF0405_00268.

CMP-KDO biosynthesis, ribulose-5P => CMP-KDO (module M00063, complete in this genome)
Step 1: D-Ribulose 5-phosphate => D-Arabinose 5-phosphate. D-Arabinose 5-phosphate <=> D-Ribulose 5-phosphate (R01530, EC 5.3.1.13). Catalysed by arabinose-5-phosphate isomerase: HMPREF0405_00867.
Step 2: D-Arabinose 5-phosphate => 3-Deoxy-D-manno-octulosonate 8-phosphate. 3-Deoxy-D-manno-octulosonate 8-phosphate + Orthophosphate <=> Phosphoenolpyruvate + D-Arabinose 5-phosphate + H2O (R03254, EC 2.5.1.55). Catalysed by 2-dehydro-3-deoxyphosphooctonate aldolase (KDO 8-P synthase): HMPREF0405_00549.
Step 3: 3-Deoxy-D-manno-octulosonate 8-phosphate => 3-Deoxy-D-manno-octulosonate. 3-Deoxy-D-manno-octulosonate 8-phosphate + H2O <=> 3-Deoxy-D-manno-octulosonate + Orthophosphate (R03350, EC 3.1.3.45). Catalysed by 3-deoxy-D-manno-octulosonate 8-phosphate phosphatase (KDO 8-P phosphatase): HMPREF0405_01490.
Step 4: 3-Deoxy-D-manno-octulosonate => CMP-3-deoxy-D-manno-octulosonate. CTP + 3-Deoxy-D-manno-octulosonate <=> Diphosphate + CMP-3-deoxy-D-manno-octulosonate (R03351, EC 2.7.7.38). Catalysed by 3-deoxy-manno-octulosonate cytidylyltransferase (CMP-KDO synthetase): HMPREF0405_00964.

UDP-Glc biosynthesis, Glc => UDP-Glc (module M00549, complete in this genome)
Step 1: alpha-D-Glucose => alpha-D-Glucose 6-phosphate. ATP + alpha-D-Glucose <=> ADP + alpha-D-Glucose 6-phosphate (R01786, EC 2.7.1.2). Catalysed by glucokinase: HMPREF0405_00628.
Step 2: alpha-D-Glucose 6-phosphate => D-Glucose 1-phosphate. D-Glucose 1-phosphate <=> alpha-D-Glucose 6-phosphate (R00959, EC 5.4.2.2). Catalysed by phosphoglucomutase: HMPREF0405_01157.
Step 3: D-Glucose 1-phosphate => UDP-glucose. UTP + D-Glucose 1-phosphate <=> Diphosphate + UDP-glucose (R00289, EC 2.7.7.9). Catalysed by UTP--glucose-1-phosphate uridylyltransferase: HMPREF0405_00514.

CMP-Neu5Ac biosynthesis, bacteria, UDP-GlcNAc => CMP-Neu5Ac (module M00922, complete in this genome)
Step 1: UDP-N-acetyl-alpha-D-glucosamine => N-Acetyl-D-mannosamine. UDP-N-acetyl-alpha-D-glucosamine + H2O <=> N-Acetyl-D-mannosamine + UDP (R00414, EC 3.2.1.183). Catalysed by UDP-N-acetylglucosamine 2-epimerase (hydrolysing): HMPREF0405_00113.
Step 2: N-Acetyl-D-mannosamine => N-Acetylneuraminate. N-Acetylneuraminate + Orthophosphate <=> N-Acetyl-D-mannosamine + Phosphoenolpyruvate + H2O (R01804, EC 2.5.1.56). Catalysed by N-acetylneuraminate synthase: HMPREF0405_00111.
Step 3: N-Acetylneuraminate <=> CMP-N-acetylneuraminate. CTP + N-Acetylneuraminate <=> Diphosphate + CMP-N-acetylneuraminate (R01117, EC 2.7.7.43). Catalysed by N-acylneuraminate cytidylyltransferase: HMPREF0405_00112.

UDP-Gal biosynthesis, Gal => UDP-Gal (module M00554, complete in this genome)
Step 1: alpha-D-Galactose => alpha-D-Galactose 1-phosphate. ATP + alpha-D-Galactose <=> ADP + alpha-D-Galactose 1-phosphate (R01092, EC 2.7.1.6). Catalysed by galactokinase: HMPREF0405_01581.
Step 2: alpha-D-Galactose 1-phosphate => UDP-alpha-D-galactose. UDP-glucose + alpha-D-Galactose 1-phosphate <=> D-Glucose 1-phosphate + UDP-alpha-D-galactose (R00955, EC 2.7.7.12). Catalysed by UDPglucose--hexose-1-phosphate uridylyltransferase: HMPREF0405_01582.

ADP-LDmanHep biosynthesis, sedoheptulose-7P => ADP-LDmanHep (module M00064, partly present)
Step 1: Sedoheptulose 7-phosphate <=> D-glycero-beta-D-manno-Heptose 7-phosphate (R05645, EC 5.3.1.28). Catalysed by D-sedoheptulose 7-phosphate isomerase: HMPREF0405_01209.
Step 2: D-glycero-beta-D-manno-Heptose 7-phosphate => D-glycero-beta-D-manno-Heptose 1,7-bisphosphate. ATP + D-glycero-beta-D-manno-Heptose 7-phosphate <=> ADP + D-glycero-beta-D-manno-Heptose 1,7-bisphosphate (R05646, EC 2.7.1.167). Catalysed by D-glycero-beta-D-manno-heptose-7-phosphate kinase: HMPREF0405_01802.
Step 3: D-glycero-beta-D-manno-Heptose 1,7-bisphosphate => D-glycero-beta-D-manno-Heptose 1-phosphate. Reaction R05647.
Step 4: D-glycero-beta-D-manno-Heptose 1-phosphate => ADP-D-glycero-beta-D-manno-heptose. ATP + D-glycero-beta-D-manno-Heptose 1-phosphate <=> Diphosphate + ADP-D-glycero-beta-D-manno-heptose (R05644, EC 2.7.7.70). Catalysed by D-glycero-beta-D-manno-heptose 1-phosphate adenylyltransferase: HMPREF0405_00833.
Step 5: ADP-D-glycero-beta-D-manno-heptose <=> ADP-L-glycero-beta-D-manno-heptose (R05176, EC 5.1.3.20). Catalysed by ADP-L-glycero-D-manno-heptose 6-epimerase: HMPREF0405_00098.

dTDP-L-Rha biosynthesis, Glc-1P => dTDP-L-Rha (module M00793, partly present)
Step 1: D-Glucose 1-phosphate => dTDP-glucose. Reaction R02328.
Step 2: dTDP-glucose => dTDP-4-oxo-6-deoxy-D-glucose. dTDP-glucose <=> dTDP-4-oxo-6-deoxy-D-glucose + H2O (R06513, EC 4.2.1.46). Catalysed by dTDP-glucose 4,6-dehydratase: HMPREF0405_00118.
Step 3: dTDP-4-oxo-6-deoxy-D-glucose <=> dTDP-4-dehydro-beta-L-rhamnose (R06514, EC 5.1.3.13). Catalysed by dTDP-4-dehydrorhamnose 3,5-epimerase: HMPREF0405_00100.
Step 4: dTDP-4-dehydro-beta-L-rhamnose => dTDP-L-rhamnose. dTDP-L-rhamnose + NADP+ <=> dTDP-4-dehydro-beta-L-rhamnose + NADPH + H+ (R02777, EC 1.1.1.133). Catalysed by dTDP-4-dehydrorhamnose reductase: HMPREF0405_00101.

Further reactions
N-Acetyl-D-mannosamine 6-phosphate => N-Acetylneuraminate 9-phosphate. N-Acetylneuraminate 9-phosphate + Orthophosphate <=> N-Acetyl-D-mannosamine 6-phosphate + Phosphoenolpyruvate + H2O (R04435, EC 2.5.1.56). Catalysed by N-acetylneuraminate synthase: HMPREF0405_00111.
Sedoheptulose 7-phosphate <=> D-glycero-alpha-D-manno-Heptose 7-phosphate (R09769, EC 5.3.1.28). Catalysed by D-sedoheptulose 7-phosphate isomerase: HMPREF0405_01209.
UDP-glucose <=> UDP-alpha-D-galactose (R00291, EC 5.1.3.2). Catalysed by UDP-glucose 4-epimerase: HMPREF0405_00418, HMPREF0405_01583.
D-Glucose 1-phosphate => ADP-glucose. ATP + D-Glucose 1-phosphate <=> Diphosphate + ADP-glucose (R00948, EC 2.7.7.27). Catalysed by glucose-1-phosphate adenylyltransferase: HMPREF0405_00911, HMPREF0405_00912.
alpha-D-Glucose 6-phosphate <=> D-Fructose 6-phosphate (R13199, EC 5.3.1.9). Catalysed by glucose-6-phosphate isomerase: HMPREF0405_01983.

Modules complete in this genome
CMP-KDO biosynthesis, ribulose-5P => CMP-KDO (M00063)
UDP-Glc biosynthesis, Glc => UDP-Glc (M00549)
UDP-Gal biosynthesis, Gal => UDP-Gal (M00554)
CMP-Neu5Ac biosynthesis, bacteria, UDP-GlcNAc => CMP-Neu5Ac (M00922)
UDP-GlcNAc biosynthesis, prokaryotes, Fru-6P => UDP-GlcNAc (M00909)
UDP-MurNAc biosynthesis, Fru-6P => UDP-MurNAc (M00995)
